Propanoate metabolism in an organism or community that the file does not name
Subsystem of Model Exported from COBRA Toolbox (bnsb-lab-iith/NAViFluX), a genome-scale metabolic model of an organism or community that the file does not name. It holds 18 reactions and 20 genes.

- CoA + 3-Hydroxypropanoate <=> H2O + 3-Hydroxypropionyl-CoA in the unknownCompartment3. 3-Hydroxypropanoate + CoA <=> 3-Hydroxypropionyl-CoA + H2O, encoded by CNAG_00311.
- ATP + CoA + Succinate <=> ADP + Orthophosphate + Succinyl-CoA in the unknownCompartment3. ATP + Succinate + CoA <=> ADP + Orthophosphate + Succinyl-CoA, encoded by CNAG_00747 or CNAG_03375.
- 3-Hydroxypropionyl-CoA <=> H2O + Propenoyl-CoA in the cytosol. 3-Hydroxypropionyl-CoA <=> Propenoyl-CoA + H2O, no gene assigned.
- Oxygen + Propanoyl-CoA <=> Hydrogen peroxide + Propenoyl-CoA in the cytosol. Propanoyl-CoA + Oxygen <=> Propenoyl-CoA + Hydrogen peroxide, encoded by CNAG_07747.
- Diphosphate + Propionyladenylate => ATP + Propanoate in the cytosol. Diphosphate + Propionyladenylate => ATP + Propanoate, encoded by CNAG_00797 or CNAG_02045.
- ATP + Propanoate <=> ADP + Propanoyl phosphate in the cytosol. ATP + Propanoate <=> ADP + Propanoyl phosphate, encoded by CNAG_06432.
- NADP+ + (S)-Lactaldehyde <=> NADPH + H+ + Methylglyoxal in the cytosol. (S)-Lactaldehyde + NADP+ <=> Methylglyoxal + NADPH + H+, encoded by CNAG_02182.
- (2S,3R)-3-Hydroxybutane-1,2,3-tricarboxylate <=> Pyruvate + Succinate in the unknownCompartment4. (2S,3R)-3-Hydroxybutane-1,2,3-tricarboxylate <=> Pyruvate + Succinate, encoded by CNAG_05303.
- NAD+ + CoA + (S)-Methylmalonate semialdehyde <=> NADH + CO2 + H+ + Propanoyl-CoA in the unknownCompartment3. (S)-Methylmalonate semialdehyde + CoA + NAD+ <=> Propanoyl-CoA + CO2 + NADH + H+, encoded by CNAG_01075 or CNAG_04351 or CNAG_00735.
- ATP + H+ + Propanoyl-CoA + HCO3- => ADP + Orthophosphate + (S)-Methylmalonyl-CoA in the unknownCompartment3. ATP + HCO3- + H+ + Propanoyl-CoA => Orthophosphate + ADP + (S)-Methylmalonyl-CoA, encoded by CNAG_01680 or CNAG_01671.
- Propanoyl-CoA + Electron-transferring flavoprotein <=> 2 H+ + Propenoyl-CoA + Reduced electron-transferring flavoprotein in the unknownCompartment3. Electron-transferring flavoprotein + Propanoyl-CoA <=> 2 H+ + Propenoyl-CoA + Reduced electron-transferring flavoprotein, encoded by CNAG_00452 or CNAG_06431.
- 2-Oxoglutarate + beta-Alanine <=> L-Glutamate + 3-Oxopropanoate in the unknownCompartment3. beta-Alanine + 2-Oxoglutarate <=> 3-Oxopropanoate + L-Glutamate, encoded by CNAG_02366 or CNAG_01076.
- NAD+ + CoA + 3-Oxopropanoate => NADH + CO2 + Acetyl-CoA + H+ in the unknownCompartment3. 3-Oxopropanoate + CoA + NAD+ => Acetyl-CoA + CO2 + NADH + H+, encoded by CNAG_04351 or CNAG_01075 or CNAG_00735.
- CoA + Propionyladenylate => AMP + Propanoyl-CoA in the cytosol. Propionyladenylate + CoA => AMP + Propanoyl-CoA, encoded by CNAG_02045 or CNAG_00797.
- Thiamin diphosphate + 2-Oxobutanoate <=> CO2 + 2-(alpha-Hydroxypropyl)thiamine diphosphate in the unknownCompartment3. 2-Oxobutanoate + Thiamin diphosphate <=> 2-(alpha-Hydroxypropyl)thiamine diphosphate + CO2, encoded by CNAG_02284.
- 2-Oxoglutarate + beta-Alanine <=> L-Glutamate + 3-Oxopropanoate in the cytosol. beta-Alanine + 2-Oxoglutarate <=> 3-Oxopropanoate + L-Glutamate, no gene assigned.
- NAD+ + CoA + 3-Oxopropanoate => NADH + CO2 + Acetyl-CoA + H+ in the cytosol. 3-Oxopropanoate + CoA + NAD+ => Acetyl-CoA + CO2 + NADH + H+, no gene assigned.
- ATP + Acetyl-CoA + H+ + HCO3- => ADP + Orthophosphate + Malonyl-CoA in the cytosol. ATP + HCO3- + Acetyl-CoA + H+ => Orthophosphate + ADP + Malonyl-CoA, encoded by CNAG_05759.